Nitrogen cycle - Sulfuriroseicoccus oceanibius
KEGG pathway soa01310
Organism: Sulfuriroseicoccus oceanibius (Prokaryotes > Bacteria > Verrucomicrobiota > Sulfuriroseicoccus)
The steps and any description are KEGG's general ones. This genome's genes are matched to them by orthology.
Class: Pathway map

This map is essentially the same as map00910 Nitrogen metabolism, but an emphasis here is how chemical compounds are transformed as a biogeochemical cycle and how different microorganisms are involved in specific transformation processes represented by KEGG module M numbers. They include: nitrogen fixation of converting atmospheric nitrogen to ammonia by diazotrophs, such as Rhizobium and Klebsiella, nitrification or oxidation of ammonia to nitrite and nitrate by denitrifying bacteria, such as Nitrosospira, denitrification or reduction of nitrate ultimately to molecular nitrogen by denitrifying bacteria, such as Pseudomonas, dissimilatory nitrate reduction from nitrate to ammonia by many bacteria including Enterobacteria, and annamox or anaerobic ammonium oxidation for conversion of nitrite and ammonium ion directly to molecular nitrogen by certain Planctomycetota. In the nitrogen cycle, eukaryotes are involved only in the energy-consuming assimilatory nitrate reduction. More details of organism groups responsible for each transformation step can be viewed from Taxonomy mapping.

Dissimilatory nitrate reduction, nitrate => ammonia (module M00530, partly present):
Step 1: Nitrate => Nitrite. Nitrite + Acceptor + H2O <=> Nitrate + Reduced acceptor (R00798, EC 1.7.99.-). Catalysed by nitrate reductase (cytochrome): G3M56_013415; nitrate reductase (cytochrome), electron transfer subunit: G3M56_013420. Alternatively: 2 Ferrocytochrome + Nitrate <=> 2 Ferricytochrome + Nitrite + H2O (R03071, EC 1.9.6.1). Catalysed by nitrate reductase (cytochrome): G3M56_013415.
Step 2: Nitrite => Ammonia. Reaction R00787 or R05712. No gene is listed for this step.
